gluconeogenesis I in an organism or community that the file does not name
Subsystem of Scybalousia_sp900543675_corn_gapFilled_adapted (ParkinsonLab/Chicken_microbiome), a genome-scale metabolic model of an organism or community that the file does not name. It holds 13 reactions and 6 genes.
The model file names no subsystems; reactions are grouped by the subsystem or pathway that their identifiers have in BiGG, VMH, KEGG or MetaCyc, so a group may be only a fragment of its pathway.

1. 2-phospho-D-glycerate hydro-lyase (phosphoenolpyruvate-forming) (rxn00459_c0), EC 4.2.1.11
   2-Phospho-D-glycerate <=> H2O + Phosphoenolpyruvate  (cytosol)
   Genes: k141_334_3498_2287
   KEGG R00658; MetaNetX MNXR97932

2. D-glucose-6-phosphate aldose-ketose-isomerase (rxn00558_c0), EC 5.3.1.9
   D-glucose-6-phosphate <=> D-fructose-6-phosphate  (cytosol)
   Genes: k141_747_4523_3357
   KEGG R00771; MetaNetX MNXR106678

3. beta-D-Glucose 6-phosphate ketol-isomerase (rxn02380_c0), EC 5.3.1.9
   beta-D-Glucose 6-phosphate <=> D-fructose-6-phosphate  (cytosol)
   Genes: k141_747_4523_3357

4. D-fructose-1,6-bisphosphate D-glyceraldehyde-3-phosphate-lyase (glycerone-phosphate-forming) (rxn00786_c0), EC 4.1.2.13, 4.1.2.7
   D-fructose-1,6-bisphosphate <=> Glyceraldehyde3-phosphate + Glycerone-phosphate  (cytosol)
   Genes: k141_491_3360_4187
   KEGG R01068; MetaNetX MNXR99459

5. Sedoheptulose 1,7-bisphosphate D-glyceraldehyde-3-phosphate-lyase (rxn01334_c0), EC 4.1.2.13, 4.1.2.7
   Sedoheptulose 1,7-bisphosphate <=> D-Erythrose4-phosphate + Glycerone-phosphate  (cytosol)
   Genes: k141_491_3360_4187
   KEGG R01829; MetaNetX MNXR99461

6. D-Fructose 1-phosphate D-glyceraldehyde-3-phosphate-lyase (rxn01870_c0), EC 4.1.2.13, 4.1.2.7
   D-fructose-1-phosphate <=> Glycerone-phosphate + D-Glyceraldehyde  (cytosol)
   Genes: k141_491_3360_4187
   KEGG R02568; MetaNetX MNXR99460

7. beta-D-fructose-1,6-bisphosphate D-glyceraldehyde-3-phosphate-lyase (glycerone-phosphate-forming) (rxn15116_c0), EC 4.1.2.13, 4.1.2.7
   1,6-di-O-phosphonato-beta-D-fructofuranose <=> Glyceraldehyde3-phosphate + Glycerone-phosphate  (cytosol)
   Genes: k141_491_3360_4187

8. D-Glyceraldehyde-3-phosphate:NAD+ oxidoreductase(phosphorylating) (rxn00781_c0), EC 1.2.1.12
   Phosphate + NAD + Glyceraldehyde3-phosphate <=> H+ + NADH + 1,3-Bisphospho-D-glycerate  (cytosol)
   Genes: k141_473_6720_5716
   KEGG R01061; MetaNetX MNXR100040

9. ATP:3-phospho-D-glycerate 1-phosphotransferase (rxn01100_c0), EC 2.7.2.3
   ATP + 3-Phosphoglycerate <=> ADP + 1,3-Bisphospho-D-glycerate  (cytosol)
   Genes: k141_473_5605_4433
   KEGG R01512; MetaNetX MNXR102538

10. 2-Phospho-D-glycerate 2,3-phosphomutase (rxn01106_c0), EC 5.4.2.12
   2-Phospho-D-glycerate <=> 3-Phosphoglycerate  (cytosol)
   Genes: k141_782_34867_33365
   KEGG R01518; MetaNetX MNXR102547

11. alpha-D-Glucose 6-phosphate ketol-isomerase (rxn01977_c0), EC 5.3.1.9
   D-glucose-6-phosphate <=> beta-D-Glucose 6-phosphate  (cytosol)
   Genes: k141_747_4523_3357

12. 3-Phospho-D-erythronate hydro-lyase (rxn02936_c0), EC 4.2.1.11
   3-Phospho-D-erythronate <=> H2O + Phosphoenol-4-deoxy-3-tetrulosonate  (cytosol)
   Genes: k141_334_3498_2287
   KEGG R04206; MetaNetX MNXR108733

13. alpha-D-Glucose 6-phosphate ketol-isomerase (rxn15364_c0), EC 5.3.1.9
   6-O-phosphonato-alpha-D-glucopyranose <=> 6-O-phosphonato-beta-D-fructofuranose  (cytosol)
   Genes: k141_747_4523_3357